gapfilled_cpd11463_c0 (C-CoMP-STC/GEM-mit1002): Benzoate degradation
Organism: an organism or community that the file does not name
8 reactions and 6 genes.
The model file names no subsystems; reactions are grouped by the subsystem or pathway that their identifiers have in BiGG, VMH, KEGG or MetaCyc, so a group may be only a fragment of its pathway.

1. 2-hydroxymuconate-semialdehyde formylhydrolase (rxn01896_c0), EC 3.7.1.9
   Formate + H+ + Oxopent-4-enoate <=> H2O + 2-Hydroxymuconic semialdehyde  (cytosol)
   Genes: 2015

2. 4-Carboxymethylbut-3-en-4-olide enol-lactonohydrolase (rxn02144_c0), EC 3.1.1.24
   H2O + 3-oxoadipate-enol-lactone => H+ + 3-Oxoadipate  (cytosol)
   Genes: 3757 or 231

3. Succinyl-CoA:3-oxoadipate CoA-transferase (rxn02143_c0), EC 2.8.3.6
   5 H+ + Succinyl-CoA + 3-Oxoadipate <=> Succinate + 3-Oxoadipyl-CoA  (cytosol)
   Genes: 1921 or 1922

4. benzoate 1,2-dioxygenase (rxn03897_c0), EC 1.14.12.10
   NADH + O2 + H+ + Benzoate => NAD + cis-1,2-dihydroxybenzoate  (cytosol)

5. (1R,6S)-1,6-dihydroxycyclohexa-2,4-diene-1-carboxylate:NAD+ oxidoreductase (decarboxylating) (rxn00584_c0), EC 1.3.1.25
   NAD + cis-1,2-dihydroxybenzoate => NADH + CO2 + Catechol  (cytosol)

6. Catechol:oxygen 2,3-oxidoreductase(decyclizing) (rxn00587_c0), EC 1.13.11.2
   O2 + Catechol => H+ + 2-Hydroxymuconic semialdehyde  (cytosol)
   Genes: 2013

7. Catechol:oxygen 1,2-oxidoreductase(decyclizing) (rxn00588_c0), EC 1.13.11.1
   O2 + Catechol => 2 H+ + cis,cis-Muconate  (cytosol)

8. Glutaconyl-1-CoA carboxy-lyase (rxn02169_c0), EC 4.1.1.70, 7.2.4.e
   H+ + Glutaconyl-1-CoA => CO2 + Crotonyl-CoA  (cytosol)

Genes: 2013, 1921, 1922, 2015, 3757, 231